# Cardiolipin Biosynthesis CL(20:3(11Z,14Z,17Z)/16:0/20:2(11Z,14Z)/18:1(9Z)) (SMP0681674)

Organism: Rattus norvegicus
Category: Metabolite Pathway / Metabolic
Propagated by homology from SMP0233372

## Summary
Cardiolipin (CL) is an important component of the inner mitochondrial membrane where it constitutes about 20% of the total lipid composition. It is essential for the optimal function of numerous enzymes that are involved in mitochondrial energy metabolism (Wikipedia). Cardiolipin biosynthesis occurs mainly in the mitochondria, but there also exists an alternative synthesis route for CDP-diacylglycerol that takes place in the endoplasmic reticulum. This second route may supplement this pathway. All membrane-localized enzymes are coloured dark green in the image. First, dihydroxyacetone phosphate (or glycerone phosphate) from glycolysis is used by the cytosolic enzyme glycerol-3-phosphate dehydrogenase [NAD(+)] to synthesize sn-glycerol 3-phosphate. Second, the mitochondrial outer membrane enzyme glycerol-3-phosphate acyltransferase esterifies an acyl-group to the sn-1 position of sn-glycerol 3-phosphate to form 1-acyl-sn-glycerol 3-phosphate (lysophosphatidic acid or LPA). Third, the enzyme 1-acyl-sn-glycerol-3-phosphate acyltransferase converts LPA into phosphatidic acid (PA or 1,2-diacyl-sn-glycerol 3-phosphate) by esterifying an acyl-group to the sn-2 position of the glycerol backbone. PA is then transferred to the inner mitochondrial membrane to continue cardiolipin synthesis. Fourth, magnesium-dependent phosphatidate cytidylyltransferase catalyzes the conversion of PA into CDP-diacylglycerol. Fifth, CDP-diacylglycerol--glycerol-3-phosphate 3-phosphatidyltransferase synthesizes phosphatidylglycerophosphate (PGP). Sixth, phosphatidylglycerophosphatase and protein-tyrosine phosphatase dephosphorylates PGP to form phosphatidylglycerol (PG). Last, cardiolipin synthase catalyzes the synthesis of cardiolipin by transferring a phosphatidyl group from a second CDP-diacylglycerol to PG. It requires a divalent metal cation cofactor.

## References
PMID 15057822, PMID 22673903, PMID 15489334, PMID 15632090